Glycolysis / Gluconeogenesis in an organism or community that the file does not name
Subsystem of lane122s000599_bin.1.p (franciscozorrilla/soil_auxo), a genome-scale metabolic model of an organism or community that the file does not name. It holds 11 reactions and 10 genes.
The model file names no subsystems; reactions are grouped by the subsystem or pathway that their identifiers have in BiGG, VMH, KEGG or MetaCyc, so a group may be only a fragment of its pathway.

- Ethanol + NADP+ <-> Acetaldehyde + H+ + NADPH in the cytosol. Alcohol dehydrogenase (ethanol, NADP) (EC 1.1.1.1, 1.1.1.184, 1.1.1.2, 1.1.1.21, 1.1.1.71), encoded by NODE_42_length_10191_cov_2_306506_10.
- D-Fructose 1,6-bisphosphate <-> Dihydroxyacetone phosphate + Glyceraldehyde 3-phosphate in the cytosol. Fructose-bisphosphate aldolase (EC 4.1.2.13), encoded by NODE_70_length_6748_cov_2_866737_8.
- Dihydroxyacetone phosphate <-> Glyceraldehyde 3-phosphate in the cytosol. Triose-phosphate isomerase (EC 5.3.1.1), encoded by NODE_13_length_16156_cov_2_649916_10 or NODE_97_length_4944_cov_2_308609_3.
- Glyceraldehyde 3-phosphate + NAD+ + Phosphate <-> 3-Phospho-D-glyceroyl phosphate + H+ + NADH in the cytosol. Glyceraldehyde-3-phosphate dehydrogenase (EC 1.2.1.12, 1.2.1.59), encoded by NODE_108_length_4502_cov_2_710960_3.
- 3-Phospho-D-glyceroyl phosphate + H+ + NADPH -> Glyceraldehyde 3-phosphate + NADP+ + Phosphate in the cytosol. Glyceraldehyde-3-phosphate dehydrogenase (NAD(P)+) (phosphorylating) (EC 1.2.1.13, 1.2.1.59), encoded by NODE_108_length_4502_cov_2_710960_3.
- 3-Phospho-D-glycerate + ATP <-> 3-Phospho-D-glyceroyl phosphate + ADP in the cytosol. Phosphoglycerate kinase (EC 2.7.2.3), encoded by NODE_13_length_16156_cov_2_649916_10.
- D-Fructose 1,6-bisphosphate + H2O -> D-Fructose 6-phosphate + Phosphate in the cytosol. Fructose-bisphosphatase (EC 3.1.3.11), no gene assigned.
- D-Glucose 6-phosphate + H2O -> D-Glucose + Phosphate in the cytosol. Glucose-6-phosphate phosphatase (EC 3.1.3.58, 3.1.3.9), encoded by NODE_78_length_6297_cov_1_595981_4.
- Dihydrolipolprotein H2S2X + NAD+ -> H+ + Lipoylprotein S2X + NADH in the cytosol. Glycine-cleavage complex (EC 1.8.1.4), encoded by (NODE_10_length_17291_cov_2_601022_20 and NODE_193_length_2062_cov_0_762217_3) or (NODE_10_length_17291_cov_2_601022_20 and NODE_193_length_2062_cov_0_762217_2 and NODE_193_length_2062_cov_0_762217_3).
- CoA + NAD+ + Pyruvate -> Acetyl-CoA + CO2 + NADH in the cytosol. Pyruvate dehydrogenase (EC 1.2.1.51, 1.2.4.1, 1.8.1.4, 2.3.1.12), encoded by NODE_10_length_17291_cov_2_601022_20.
- D-Glycerate 2-phosphate <-> 3-Phospho-D-glycerate in the cytosol. Phosphoglycerate mutase (EC 5.4.2.1, 5.4.2.11, 5.4.2.12), encoded by NODE_7_length_18519_cov_2_623089_20.